The Consensus Genome-Scale Metabolic Model of Yeast (hongzhonglu/digital_cell_course): SLIME reaction (part 2 of 2)
Organism: Saccharomyces cerevisiae S288C
188 reactions.

reaction | equation | compartment | EC | gene rule | PMID
r_4032: triglyceride (1-16:1, 2-16:1, 3-18:1) [endoplasmic reticulum membrane] SLIME rxn | triglyceride (1-16:1, 2-16:1, 3-18:1) [endoplasmic reticulum membrane] -> 0.829342 triglyceride backbone [endoplasmic reticulum membrane] + 0.508826 C16:1 chain [cytoplasm] + 0.282467 C18:1 chain [cytoplasm] | several | - | - | -
r_4033: triglyceride (1-16:1, 2-18:1, 3-18:1) [endoplasmic reticulum membrane] SLIME rxn | triglyceride (1-16:1, 2-18:1, 3-18:1) [endoplasmic reticulum membrane] -> 0.857395 triglyceride backbone [endoplasmic reticulum membrane] + 0.254413 C16:1 chain [cytoplasm] + 0.564934 C18:1 chain [cytoplasm] | several | - | - | -
r_4034: triglyceride (1-18:0, 2-16:1, 3-18:1) [endoplasmic reticulum membrane] SLIME rxn | triglyceride (1-18:0, 2-16:1, 3-18:1) [endoplasmic reticulum membrane] -> 0.859411 triglyceride backbone [endoplasmic reticulum membrane] + 0.254413 C16:1 chain [cytoplasm] + 0.284483 C18:0 chain [cytoplasm] + 0.282467 C18:1 chain [cytoplasm] | several | - | - | -
r_4035: triglyceride (1-18:0, 2-18:1, 3-18:1) [endoplasmic reticulum membrane] SLIME rxn | triglyceride (1-18:0, 2-18:1, 3-18:1) [endoplasmic reticulum membrane] -> 0.887465 triglyceride backbone [endoplasmic reticulum membrane] + 0.284483 C18:0 chain [cytoplasm] + 0.564934 C18:1 chain [cytoplasm] | several | - | - | -
r_4036: triglyceride (1-18:1, 2-16:1, 3-18:1) [endoplasmic reticulum membrane] SLIME rxn | triglyceride (1-18:1, 2-16:1, 3-18:1) [endoplasmic reticulum membrane] -> 0.857395 triglyceride backbone [endoplasmic reticulum membrane] + 0.254413 C16:1 chain [cytoplasm] + 0.564934 C18:1 chain [cytoplasm] | several | - | - | -
r_4037: triglyceride (1-18:1, 2-18:1, 3-18:1) [endoplasmic reticulum membrane] SLIME rxn | triglyceride (1-18:1, 2-18:1, 3-18:1) [endoplasmic reticulum membrane] -> 0.885449 triglyceride backbone [endoplasmic reticulum membrane] + 0.8474 C18:1 chain [cytoplasm] | several | - | - | -
r_4066: ceramide-1 (C24) [Golgi] SLIME rxn | ceramide-1 (C24) [Golgi] -> 0.652142 ceramide backbone [Golgi] + 0.284483 C18:0 chain [cytoplasm] + 0.368644 C24:0 chain [cytoplasm] | several | - | - | -
r_4067: ceramide-1 (C26) [Golgi] SLIME rxn | ceramide-1 (C26) [Golgi] -> 0.680196 ceramide backbone [Golgi] + 0.284483 C18:0 chain [cytoplasm] + 0.396698 C26:0 chain [cytoplasm] | several | - | - | -
r_4068: ceramide-2 (C24) [Golgi] SLIME rxn | ceramide-2 (C24) [Golgi] -> 0.668141 ceramide backbone [Golgi] + 0.284483 C18:0 chain [cytoplasm] + 0.368644 C24:0 chain [cytoplasm] | several | - | - | -
r_4069: ceramide-2 (C26) [Golgi] SLIME rxn | ceramide-2 (C26) [Golgi] -> 0.696195 ceramide backbone [Golgi] + 0.284483 C18:0 chain [cytoplasm] + 0.396698 C26:0 chain [cytoplasm] | several | - | - | -
r_4070: ceramide-2' (C24) [Golgi] SLIME rxn | ceramide-2' (C24) [Golgi] -> 0.668141 ceramide backbone [Golgi] + 0.284483 C18:0 chain [cytoplasm] + 0.368644 C24:0 chain [cytoplasm] | several | - | - | -
r_4071: ceramide-2' (C26) [Golgi] SLIME rxn | ceramide-2' (C26) [Golgi] -> 0.696195 ceramide backbone [Golgi] + 0.284483 C18:0 chain [cytoplasm] + 0.396698 C26:0 chain [cytoplasm] | several | - | - | -
r_4072: ceramide-3 (C24) [Golgi] SLIME rxn | ceramide-3 (C24) [Golgi] -> 0.684141 ceramide backbone [Golgi] + 0.284483 C18:0 chain [cytoplasm] + 0.368644 C24:0 chain [cytoplasm] | several | - | - | -
r_4073: ceramide-3 (C26) [Golgi] SLIME rxn | ceramide-3 (C26) [Golgi] -> 0.712194 ceramide backbone [Golgi] + 0.284483 C18:0 chain [cytoplasm] + 0.396698 C26:0 chain [cytoplasm] | several | - | - | -
r_4074: ceramide-4 (C24) [Golgi] SLIME rxn | ceramide-4 (C24) [Golgi] -> 0.70014 ceramide backbone [Golgi] + 0.284483 C18:0 chain [cytoplasm] + 0.368644 C24:0 chain [cytoplasm] | several | - | - | -
r_4075: ceramide-4 (C26) [Golgi] SLIME rxn | ceramide-4 (C26) [Golgi] -> 0.728194 ceramide backbone [Golgi] + 0.284483 C18:0 chain [cytoplasm] + 0.396698 C26:0 chain [cytoplasm] | several | - | - | -
r_4076: phytosphingosine [endoplasmic reticulum] SLIME rxn | phytosphingosine [endoplasmic reticulum] -> 0.317513 long-chain base backbone [endoplasmic reticulum] + 0.284483 C18:0 chain [cytoplasm] | several | - | - | -
r_4077: phytosphingosine 1-phosphate [endoplasmic reticulum] SLIME rxn | phytosphingosine 1-phosphate [endoplasmic reticulum] -> 0.397493 long-chain base phosphate backbone [endoplasmic reticulum] + 0.284483 C18:0 chain [cytoplasm] | several | - | - | -
r_4078: sphinganine [endoplasmic reticulum] SLIME rxn | sphinganine [endoplasmic reticulum] -> 0.302521 long-chain base backbone [endoplasmic reticulum] + 0.284483 C18:0 chain [cytoplasm] | several | - | - | -
r_4079: sphinganine 1-phosphate [endoplasmic reticulum] SLIME rxn | sphinganine 1-phosphate [endoplasmic reticulum] -> 0.380485 long-chain base phosphate backbone [endoplasmic reticulum] + 0.284483 C18:0 chain [cytoplasm] | several | - | - | -
r_4080: phosphatidate (1-16:0, 2-16:1) [endoplasmic reticulum membrane] SLIME rxn | phosphatidate (1-16:0, 2-16:1) [endoplasmic reticulum membrane] -> 0.64487 phosphatidate backbone [endoplasmic reticulum membrane] + 0.256429 C16:0 chain [cytoplasm] + 0.254413 C16:1 chain [cytoplasm] | several | - | - | -
r_4081: phosphatidate (1-16:0, 2-18:1) [endoplasmic reticulum membrane] SLIME rxn | phosphatidate (1-16:0, 2-18:1) [endoplasmic reticulum membrane] -> 0.67494 phosphatidate backbone [endoplasmic reticulum membrane] + 0.256429 C16:0 chain [cytoplasm] + 0.282467 C18:1 chain [cytoplasm] | several | - | - | -
r_4082: phosphatidate (1-16:1, 2-16:1) [endoplasmic reticulum membrane] SLIME rxn | phosphatidate (1-16:1, 2-16:1) [endoplasmic reticulum membrane] -> 0.64487 phosphatidate backbone [endoplasmic reticulum membrane] + 0.508826 C16:1 chain [cytoplasm] | several | - | - | -
r_4083: phosphatidate (1-16:1, 2-18:1) [endoplasmic reticulum membrane] SLIME rxn | phosphatidate (1-16:1, 2-18:1) [endoplasmic reticulum membrane] -> 0.672924 phosphatidate backbone [endoplasmic reticulum membrane] + 0.254413 C16:1 chain [cytoplasm] + 0.282467 C18:1 chain [cytoplasm] | several | - | - | -
r_4084: phosphatidate (1-18:0, 2-16:1) [endoplasmic reticulum membrane] SLIME rxn | phosphatidate (1-18:0, 2-16:1) [endoplasmic reticulum membrane] -> 0.67494 phosphatidate backbone [endoplasmic reticulum membrane] + 0.254413 C16:1 chain [cytoplasm] + 0.284483 C18:0 chain [cytoplasm] | several | - | - | -
r_4085: phosphatidate (1-18:0, 2-18:1) [endoplasmic reticulum membrane] SLIME rxn | phosphatidate (1-18:0, 2-18:1) [endoplasmic reticulum membrane] -> 0.702993 phosphatidate backbone [endoplasmic reticulum membrane] + 0.284483 C18:0 chain [cytoplasm] + 0.282467 C18:1 chain [cytoplasm] | several | - | - | -
r_4086: phosphatidate (1-18:1, 2-16:1) [endoplasmic reticulum membrane] SLIME rxn | phosphatidate (1-18:1, 2-16:1) [endoplasmic reticulum membrane] -> 0.672924 phosphatidate backbone [endoplasmic reticulum membrane] + 0.254413 C16:1 chain [cytoplasm] + 0.282467 C18:1 chain [cytoplasm] | several | - | - | -
r_4087: phosphatidate (1-18:1, 2-18:1) [endoplasmic reticulum membrane] SLIME rxn | phosphatidate (1-18:1, 2-18:1) [endoplasmic reticulum membrane] -> 0.700978 phosphatidate backbone [endoplasmic reticulum membrane] + 0.564934 C18:1 chain [cytoplasm] | several | - | - | -
r_4088: diglyceride (1-16:0, 2-16:1) [endoplasmic reticulum membrane] SLIME rxn | diglyceride (1-16:0, 2-16:1) [endoplasmic reticulum membrane] -> 0.568922 diglyceride backbone [endoplasmic reticulum membrane] + 0.256429 C16:0 chain [cytoplasm] + 0.254413 C16:1 chain [cytoplasm] | several | - | - | -
r_4089: diglyceride (1-16:0, 2-18:1) [endoplasmic reticulum membrane] SLIME rxn | diglyceride (1-16:0, 2-18:1) [endoplasmic reticulum membrane] -> 0.59496 diglyceride backbone [endoplasmic reticulum membrane] + 0.256429 C16:0 chain [cytoplasm] + 0.282467 C18:1 chain [cytoplasm] | several | - | - | -
r_4090: diglyceride (1-16:1, 2-16:1) [endoplasmic reticulum membrane] SLIME rxn | diglyceride (1-16:1, 2-16:1) [endoplasmic reticulum membrane] -> 0.56489 diglyceride backbone [endoplasmic reticulum membrane] + 0.508826 C16:1 chain [cytoplasm] | several | - | - | -
r_4091: diglyceride (1-16:1, 2-18:1) [endoplasmic reticulum membrane] SLIME rxn | diglyceride (1-16:1, 2-18:1) [endoplasmic reticulum membrane] -> 0.592944 diglyceride backbone [endoplasmic reticulum membrane] + 0.254413 C16:1 chain [cytoplasm] + 0.282467 C18:1 chain [cytoplasm] | several | - | - | -
r_4092: diglyceride (1-18:0, 2-16:1) [endoplasmic reticulum membrane] SLIME rxn | diglyceride (1-18:0, 2-16:1) [endoplasmic reticulum membrane] -> 0.59496 diglyceride backbone [endoplasmic reticulum membrane] + 0.254413 C16:1 chain [cytoplasm] + 0.284483 C18:0 chain [cytoplasm] | several | - | - | -
r_4093: diglyceride (1-18:0, 2-18:1) [endoplasmic reticulum membrane] SLIME rxn | diglyceride (1-18:0, 2-18:1) [endoplasmic reticulum membrane] -> 0.623014 diglyceride backbone [endoplasmic reticulum membrane] + 0.284483 C18:0 chain [cytoplasm] + 0.282467 C18:1 chain [cytoplasm] | several | - | - | -
r_4094: diglyceride (1-18:1, 2-16:1) [endoplasmic reticulum membrane] SLIME rxn | diglyceride (1-18:1, 2-16:1) [endoplasmic reticulum membrane] -> 0.592944 diglyceride backbone [endoplasmic reticulum membrane] + 0.254413 C16:1 chain [cytoplasm] + 0.282467 C18:1 chain [cytoplasm] | several | - | - | -
r_4095: diglyceride (1-18:1, 2-18:1) [endoplasmic reticulum membrane] SLIME rxn | diglyceride (1-18:1, 2-18:1) [endoplasmic reticulum membrane] -> 0.620998 diglyceride backbone [endoplasmic reticulum membrane] + 0.564934 C18:1 chain [cytoplasm] | several | - | - | -
r_4096: sn-2-acyl-1-lysophosphatidylinositol (16:1) [endoplasmic reticulum membrane] SLIME rxn | sn-2-acyl-1-lysophosphatidylinositol (16:1) [endoplasmic reticulum membrane] -> 0.564567 sn-2-acyl-1-lysophosphatidylinositol backbone [endoplasmic reticulum membrane] + 0.254413 C16:1 chain [cytoplasm] | several | - | - | -
r_4097: sn-2-acyl-1-lysophosphatidylinositol (18:1) [endoplasmic reticulum membrane] SLIME rxn | sn-2-acyl-1-lysophosphatidylinositol (18:1) [endoplasmic reticulum membrane] -> 0.592621 sn-2-acyl-1-lysophosphatidylinositol backbone [endoplasmic reticulum membrane] + 0.282467 C18:1 chain [cytoplasm] | several | - | - | -
r_4098: phosphatidylglycerol (1-16:0, 2-16:1) [mitochondrial membrane] SLIME rxn | phosphatidylglycerol (1-16:0, 2-16:1) [mitochondrial membrane] -> 0.720965 phosphatidylglycerol backbone [mitochondrial membrane] + 0.256429 C16:0 chain [cytoplasm] + 0.254413 C16:1 chain [cytoplasm] | several | - | - | -
r_4099: phosphatidylglycerol (1-16:1, 2-16:1) [mitochondrial membrane] SLIME rxn | phosphatidylglycerol (1-16:1, 2-16:1) [mitochondrial membrane] -> 0.71895 phosphatidylglycerol backbone [mitochondrial membrane] + 0.508826 C16:1 chain [cytoplasm] | several | - | - | -
r_4100: phosphatidylglycerol (1-18:0, 2-16:1) [mitochondrial membrane] SLIME rxn | phosphatidylglycerol (1-18:0, 2-16:1) [mitochondrial membrane] -> 0.749019 phosphatidylglycerol backbone [mitochondrial membrane] + 0.254413 C16:1 chain [cytoplasm] + 0.284483 C18:0 chain [cytoplasm] | several | - | - | -
r_4101: phosphatidylglycerol (1-18:1, 2-16:1) [mitochondrial membrane] SLIME rxn | phosphatidylglycerol (1-18:1, 2-16:1) [mitochondrial membrane] -> 0.747003 phosphatidylglycerol backbone [mitochondrial membrane] + 0.254413 C16:1 chain [cytoplasm] + 0.282467 C18:1 chain [cytoplasm] | several | - | - | -
r_4102: phosphatidylglycerol (1-16:0, 2-18:1) [mitochondrial membrane] SLIME rxn | phosphatidylglycerol (1-16:0, 2-18:1) [mitochondrial membrane] -> 0.749019 phosphatidylglycerol backbone [mitochondrial membrane] + 0.256429 C16:0 chain [cytoplasm] + 0.282467 C18:1 chain [cytoplasm] | several | - | - | -
r_4103: phosphatidylglycerol (1-16:1, 2-18:1) [mitochondrial membrane] SLIME rxn | phosphatidylglycerol (1-16:1, 2-18:1) [mitochondrial membrane] -> 0.747003 phosphatidylglycerol backbone [mitochondrial membrane] + 0.254413 C16:1 chain [cytoplasm] + 0.282467 C18:1 chain [cytoplasm] | several | - | - | -
r_4104: cardiolipin (1-16:0, 2-16:1, 3-16:0, 4-16:1) [mitochondrial membrane] SLIME rxn | cardiolipin (1-16:0, 2-16:1, 3-16:0, 4-16:1) [mitochondrial membrane] -> 1.35185 cardiolipin backbone [mitochondrial membrane] + 0.512858 C16:0 chain [cytoplasm] + 0.508826 C16:1 chain [cytoplasm] | several | - | - | -
r_4105: cardiolipin (1-16:0, 2-16:1, 3-16:1, 4-16:1) [mitochondrial membrane] SLIME rxn | cardiolipin (1-16:0, 2-16:1, 3-16:1, 4-16:1) [mitochondrial membrane] -> 1.34782 cardiolipin backbone [mitochondrial membrane] + 0.256429 C16:0 chain [cytoplasm] + 0.763239 C16:1 chain [cytoplasm] | several | - | - | -
r_4106: cardiolipin (1-16:0, 2-16:1, 3-18:0, 4-16:1) [mitochondrial membrane] SLIME rxn | cardiolipin (1-16:0, 2-16:1, 3-18:0, 4-16:1) [mitochondrial membrane] -> 1.37991 cardiolipin backbone [mitochondrial membrane] + 0.256429 C16:0 chain [cytoplasm] + 0.508826 C16:1 chain [cytoplasm] + 0.284483 C18:0 chain [cytoplasm] | several | - | - | -
r_4107: cardiolipin (1-16:0, 2-16:1, 3-18:1, 4-16:1) [mitochondrial membrane] SLIME rxn | cardiolipin (1-16:0, 2-16:1, 3-18:1, 4-16:1) [mitochondrial membrane] -> 1.37587 cardiolipin backbone [mitochondrial membrane] + 0.256429 C16:0 chain [cytoplasm] + 0.508826 C16:1 chain [cytoplasm] + 0.282467 C18:1 chain [cytoplasm] | several | - | - | -
r_4108: cardiolipin (1-16:0, 2-16:1, 3-16:0, 4-18:1) [mitochondrial membrane] SLIME rxn | cardiolipin (1-16:0, 2-16:1, 3-16:0, 4-18:1) [mitochondrial membrane] -> 1.37991 cardiolipin backbone [mitochondrial membrane] + 0.512858 C16:0 chain [cytoplasm] + 0.254413 C16:1 chain [cytoplasm] + 0.282467 C18:1 chain [cytoplasm] | several | - | - | -
r_4109: cardiolipin (1-16:0, 2-16:1, 3-16:1, 4-18:1) [mitochondrial membrane] SLIME rxn | cardiolipin (1-16:0, 2-16:1, 3-16:1, 4-18:1) [mitochondrial membrane] -> 1.37587 cardiolipin backbone [mitochondrial membrane] + 0.256429 C16:0 chain [cytoplasm] + 0.508826 C16:1 chain [cytoplasm] + 0.282467 C18:1 chain [cytoplasm] | several | - | - | -
r_4110: cardiolipin (1-16:1, 2-16:1, 3-16:0, 4-16:1) [mitochondrial membrane] SLIME rxn | cardiolipin (1-16:1, 2-16:1, 3-16:0, 4-16:1) [mitochondrial membrane] -> 1.34984 cardiolipin backbone [mitochondrial membrane] + 0.256429 C16:0 chain [cytoplasm] + 0.763239 C16:1 chain [cytoplasm] | several | - | - | -
r_4111: cardiolipin (1-16:1, 2-16:1, 3-16:1, 4-16:1) [mitochondrial membrane] SLIME rxn | cardiolipin (1-16:1, 2-16:1, 3-16:1, 4-16:1) [mitochondrial membrane] -> 1.3458 cardiolipin backbone [mitochondrial membrane] + 1.01765 C16:1 chain [cytoplasm] | several | - | - | -
r_4112: cardiolipin (1-16:1, 2-16:1, 3-18:0, 4-16:1) [mitochondrial membrane] SLIME rxn | cardiolipin (1-16:1, 2-16:1, 3-18:0, 4-16:1) [mitochondrial membrane] -> 1.37789 cardiolipin backbone [mitochondrial membrane] + 0.763239 C16:1 chain [cytoplasm] + 0.284483 C18:0 chain [cytoplasm] | several | - | - | -
r_4113: cardiolipin (1-16:1, 2-16:1, 3-18:1, 4-16:1) [mitochondrial membrane] SLIME rxn | cardiolipin (1-16:1, 2-16:1, 3-18:1, 4-16:1) [mitochondrial membrane] -> 1.37386 cardiolipin backbone [mitochondrial membrane] + 0.763239 C16:1 chain [cytoplasm] + 0.282467 C18:1 chain [cytoplasm] | several | - | - | -
r_4114: cardiolipin (1-16:1, 2-16:1, 3-16:0, 4-18:1) [mitochondrial membrane] SLIME rxn | cardiolipin (1-16:1, 2-16:1, 3-16:0, 4-18:1) [mitochondrial membrane] -> 1.37789 cardiolipin backbone [mitochondrial membrane] + 0.256429 C16:0 chain [cytoplasm] + 0.508826 C16:1 chain [cytoplasm] + 0.282467 C18:1 chain [cytoplasm] | several | - | - | -
r_4115: cardiolipin (1-16:1, 2-16:1, 3-16:1, 4-18:1) [mitochondrial membrane] SLIME rxn | cardiolipin (1-16:1, 2-16:1, 3-16:1, 4-18:1) [mitochondrial membrane] -> 1.37386 cardiolipin backbone [mitochondrial membrane] + 0.763239 C16:1 chain [cytoplasm] + 0.282467 C18:1 chain [cytoplasm] | several | - | - | -
r_4116: cardiolipin (1-18:0, 2-16:1, 3-16:0, 4-16:1) [mitochondrial membrane] SLIME rxn | cardiolipin (1-18:0, 2-16:1, 3-16:0, 4-16:1) [mitochondrial membrane] -> 1.37991 cardiolipin backbone [mitochondrial membrane] + 0.256429 C16:0 chain [cytoplasm] + 0.508826 C16:1 chain [cytoplasm] + 0.284483 C18:0 chain [cytoplasm] | several | - | - | -
r_4117: cardiolipin (1-18:0, 2-16:1, 3-16:1, 4-16:1) [mitochondrial membrane] SLIME rxn | cardiolipin (1-18:0, 2-16:1, 3-16:1, 4-16:1) [mitochondrial membrane] -> 1.37587 cardiolipin backbone [mitochondrial membrane] + 0.763239 C16:1 chain [cytoplasm] + 0.284483 C18:0 chain [cytoplasm] | several | - | - | -
r_4118: cardiolipin (1-18:0, 2-16:1, 3-18:0, 4-16:1) [mitochondrial membrane] SLIME rxn | cardiolipin (1-18:0, 2-16:1, 3-18:0, 4-16:1) [mitochondrial membrane] -> 1.40796 cardiolipin backbone [mitochondrial membrane] + 0.508826 C16:1 chain [cytoplasm] + 0.568965 C18:0 chain [cytoplasm] | several | - | - | -
r_4119: cardiolipin (1-18:0, 2-16:1, 3-18:1, 4-16:1) [mitochondrial membrane] SLIME rxn | cardiolipin (1-18:0, 2-16:1, 3-18:1, 4-16:1) [mitochondrial membrane] -> 1.40393 cardiolipin backbone [mitochondrial membrane] + 0.508826 C16:1 chain [cytoplasm] + 0.284483 C18:0 chain [cytoplasm] + 0.282467 C18:1 chain [cytoplasm] | several | - | - | -
r_4120: cardiolipin (1-18:0, 2-16:1, 3-16:0, 4-18:1) [mitochondrial membrane] SLIME rxn | cardiolipin (1-18:0, 2-16:1, 3-16:0, 4-18:1) [mitochondrial membrane] -> 1.40796 cardiolipin backbone [mitochondrial membrane] + 0.256429 C16:0 chain [cytoplasm] + 0.254413 C16:1 chain [cytoplasm] + 0.284483 C18:0 chain [cytoplasm] + 0.282467 C18:1 chain [cytoplasm] | several | - | - | -
r_4121: cardiolipin (1-18:0, 2-16:1, 3-16:1, 4-18:1) [mitochondrial membrane] SLIME rxn | cardiolipin (1-18:0, 2-16:1, 3-16:1, 4-18:1) [mitochondrial membrane] -> 1.40393 cardiolipin backbone [mitochondrial membrane] + 0.508826 C16:1 chain [cytoplasm] + 0.284483 C18:0 chain [cytoplasm] + 0.282467 C18:1 chain [cytoplasm] | several | - | - | -
r_4122: cardiolipin (1-18:1, 2-16:1, 3-16:0, 4-16:1) [mitochondrial membrane] SLIME rxn | cardiolipin (1-18:1, 2-16:1, 3-16:0, 4-16:1) [mitochondrial membrane] -> 1.37789 cardiolipin backbone [mitochondrial membrane] + 0.256429 C16:0 chain [cytoplasm] + 0.508826 C16:1 chain [cytoplasm] + 0.282467 C18:1 chain [cytoplasm] | several | - | - | -
r_4123: cardiolipin (1-18:1, 2-16:1, 3-16:1, 4-16:1) [mitochondrial membrane] SLIME rxn | cardiolipin (1-18:1, 2-16:1, 3-16:1, 4-16:1) [mitochondrial membrane] -> 1.37386 cardiolipin backbone [mitochondrial membrane] + 0.763239 C16:1 chain [cytoplasm] + 0.282467 C18:1 chain [cytoplasm] | several | - | - | -
r_4124: cardiolipin (1-18:1, 2-16:1, 3-18:0, 4-16:1) [mitochondrial membrane] SLIME rxn | cardiolipin (1-18:1, 2-16:1, 3-18:0, 4-16:1) [mitochondrial membrane] -> 1.40594 cardiolipin backbone [mitochondrial membrane] + 0.508826 C16:1 chain [cytoplasm] + 0.284483 C18:0 chain [cytoplasm] + 0.282467 C18:1 chain [cytoplasm] | several | - | - | -
r_4125: cardiolipin (1-18:1, 2-16:1, 3-18:1, 4-16:1) [mitochondrial membrane] SLIME rxn | cardiolipin (1-18:1, 2-16:1, 3-18:1, 4-16:1) [mitochondrial membrane] -> 1.40191 cardiolipin backbone [mitochondrial membrane] + 0.508826 C16:1 chain [cytoplasm] + 0.564934 C18:1 chain [cytoplasm] | several | - | - | -
r_4126: cardiolipin (1-18:1, 2-16:1, 3-16:0, 4-18:1) [mitochondrial membrane] SLIME rxn | cardiolipin (1-18:1, 2-16:1, 3-16:0, 4-18:1) [mitochondrial membrane] -> 1.40594 cardiolipin backbone [mitochondrial membrane] + 0.256429 C16:0 chain [cytoplasm] + 0.254413 C16:1 chain [cytoplasm] + 0.564934 C18:1 chain [cytoplasm] | several | - | - | -
r_4127: cardiolipin (1-18:1, 2-16:1, 3-16:1, 4-18:1) [mitochondrial membrane] SLIME rxn | cardiolipin (1-18:1, 2-16:1, 3-16:1, 4-18:1) [mitochondrial membrane] -> 1.40191 cardiolipin backbone [mitochondrial membrane] + 0.508826 C16:1 chain [cytoplasm] + 0.564934 C18:1 chain [cytoplasm] | several | - | - | -
r_4128: cardiolipin (1-16:0, 2-18:1, 3-16:0, 4-16:1) [mitochondrial membrane] SLIME rxn | cardiolipin (1-16:0, 2-18:1, 3-16:0, 4-16:1) [mitochondrial membrane] -> 1.37991 cardiolipin backbone [mitochondrial membrane] + 0.512858 C16:0 chain [cytoplasm] + 0.254413 C16:1 chain [cytoplasm] + 0.282467 C18:1 chain [cytoplasm] | several | - | - | -
r_4129: cardiolipin (1-16:0, 2-18:1, 3-16:1, 4-16:1) [mitochondrial membrane] SLIME rxn | cardiolipin (1-16:0, 2-18:1, 3-16:1, 4-16:1) [mitochondrial membrane] -> 1.37587 cardiolipin backbone [mitochondrial membrane] + 0.256429 C16:0 chain [cytoplasm] + 0.508826 C16:1 chain [cytoplasm] + 0.282467 C18:1 chain [cytoplasm] | several | - | - | -
r_4130: cardiolipin (1-16:0, 2-18:1, 3-18:0, 4-16:1) [mitochondrial membrane] SLIME rxn | cardiolipin (1-16:0, 2-18:1, 3-18:0, 4-16:1) [mitochondrial membrane] -> 1.40796 cardiolipin backbone [mitochondrial membrane] + 0.256429 C16:0 chain [cytoplasm] + 0.254413 C16:1 chain [cytoplasm] + 0.284483 C18:0 chain [cytoplasm] + 0.282467 C18:1 chain [cytoplasm] | several | - | - | -
r_4131: cardiolipin (1-16:0, 2-18:1, 3-18:1, 4-16:1) [mitochondrial membrane] SLIME rxn | cardiolipin (1-16:0, 2-18:1, 3-18:1, 4-16:1) [mitochondrial membrane] -> 1.40393 cardiolipin backbone [mitochondrial membrane] + 0.256429 C16:0 chain [cytoplasm] + 0.254413 C16:1 chain [cytoplasm] + 0.564934 C18:1 chain [cytoplasm] | several | - | - | -
r_4132: cardiolipin (1-16:0, 2-18:1, 3-16:0, 4-18:1) [mitochondrial membrane] SLIME rxn | cardiolipin (1-16:0, 2-18:1, 3-16:0, 4-18:1) [mitochondrial membrane] -> 1.40796 cardiolipin backbone [mitochondrial membrane] + 0.512858 C16:0 chain [cytoplasm] + 0.564934 C18:1 chain [cytoplasm] | several | - | - | -
r_4133: cardiolipin (1-16:0, 2-18:1, 3-16:1, 4-18:1) [mitochondrial membrane] SLIME rxn | cardiolipin (1-16:0, 2-18:1, 3-16:1, 4-18:1) [mitochondrial membrane] -> 1.40393 cardiolipin backbone [mitochondrial membrane] + 0.256429 C16:0 chain [cytoplasm] + 0.254413 C16:1 chain [cytoplasm] + 0.564934 C18:1 chain [cytoplasm] | several | - | - | -
r_4134: cardiolipin (1-16:1, 2-18:1, 3-16:0, 4-16:1) [mitochondrial membrane] SLIME rxn | cardiolipin (1-16:1, 2-18:1, 3-16:0, 4-16:1) [mitochondrial membrane] -> 1.37789 cardiolipin backbone [mitochondrial membrane] + 0.256429 C16:0 chain [cytoplasm] + 0.508826 C16:1 chain [cytoplasm] + 0.282467 C18:1 chain [cytoplasm] | several | - | - | -
r_4135: cardiolipin (1-16:1, 2-18:1, 3-16:1, 4-16:1) [mitochondrial membrane] SLIME rxn | cardiolipin (1-16:1, 2-18:1, 3-16:1, 4-16:1) [mitochondrial membrane] -> 1.37386 cardiolipin backbone [mitochondrial membrane] + 0.763239 C16:1 chain [cytoplasm] + 0.282467 C18:1 chain [cytoplasm] | several | - | - | -
r_4136: cardiolipin (1-16:1, 2-18:1, 3-18:0, 4-16:1) [mitochondrial membrane] SLIME rxn | cardiolipin (1-16:1, 2-18:1, 3-18:0, 4-16:1) [mitochondrial membrane] -> 1.40594 cardiolipin backbone [mitochondrial membrane] + 0.508826 C16:1 chain [cytoplasm] + 0.284483 C18:0 chain [cytoplasm] + 0.282467 C18:1 chain [cytoplasm] | several | - | - | -
r_4137: cardiolipin (1-16:1, 2-18:1, 3-18:1, 4-16:1) [mitochondrial membrane] SLIME rxn | cardiolipin (1-16:1, 2-18:1, 3-18:1, 4-16:1) [mitochondrial membrane] -> 1.40191 cardiolipin backbone [mitochondrial membrane] + 0.508826 C16:1 chain [cytoplasm] + 0.564934 C18:1 chain [cytoplasm] | several | - | - | -
r_4138: cardiolipin (1-16:1, 2-18:1, 3-16:0, 4-18:1) [mitochondrial membrane] SLIME rxn | cardiolipin (1-16:1, 2-18:1, 3-16:0, 4-18:1) [mitochondrial membrane] -> 1.40594 cardiolipin backbone [mitochondrial membrane] + 0.256429 C16:0 chain [cytoplasm] + 0.254413 C16:1 chain [cytoplasm] + 0.564934 C18:1 chain [cytoplasm] | several | - | - | -
r_4139: cardiolipin (1-16:1, 2-18:1, 3-16:1, 4-18:1) [mitochondrial membrane] SLIME rxn | cardiolipin (1-16:1, 2-18:1, 3-16:1, 4-18:1) [mitochondrial membrane] -> 1.40191 cardiolipin backbone [mitochondrial membrane] + 0.508826 C16:1 chain [cytoplasm] + 0.564934 C18:1 chain [cytoplasm] | several | - | - | -
r_4140: cardiolipin (1-18:1, 2-18:1, 3-16:0, 4-16:1) [mitochondrial membrane] SLIME rxn | cardiolipin (1-18:1, 2-18:1, 3-16:0, 4-16:1) [mitochondrial membrane] -> 1.40594 cardiolipin backbone [mitochondrial membrane] + 0.256429 C16:0 chain [cytoplasm] + 0.254413 C16:1 chain [cytoplasm] + 0.564934 C18:1 chain [cytoplasm] | several | - | - | -
r_4141: cardiolipin (1-18:1, 2-18:1, 3-16:1, 4-16:1) [mitochondrial membrane] SLIME rxn | cardiolipin (1-18:1, 2-18:1, 3-16:1, 4-16:1) [mitochondrial membrane] -> 1.40191 cardiolipin backbone [mitochondrial membrane] + 0.508826 C16:1 chain [cytoplasm] + 0.564934 C18:1 chain [cytoplasm] | several | - | - | -
r_4142: cardiolipin (1-18:1, 2-18:1, 3-18:0, 4-16:1) [mitochondrial membrane] SLIME rxn | cardiolipin (1-18:1, 2-18:1, 3-18:0, 4-16:1) [mitochondrial membrane] -> 1.434 cardiolipin backbone [mitochondrial membrane] + 0.254413 C16:1 chain [cytoplasm] + 0.284483 C18:0 chain [cytoplasm] + 0.564934 C18:1 chain [cytoplasm] | several | - | - | -
r_4143: cardiolipin (1-18:1, 2-18:1, 3-18:1, 4-16:1) [mitochondrial membrane] SLIME rxn | cardiolipin (1-18:1, 2-18:1, 3-18:1, 4-16:1) [mitochondrial membrane] -> 1.42997 cardiolipin backbone [mitochondrial membrane] + 0.254413 C16:1 chain [cytoplasm] + 0.8474 C18:1 chain [cytoplasm] | several | - | - | -
r_4144: cardiolipin (1-18:1, 2-18:1, 3-16:0, 4-18:1) [mitochondrial membrane] SLIME rxn | cardiolipin (1-18:1, 2-18:1, 3-16:0, 4-18:1) [mitochondrial membrane] -> 1.434 cardiolipin backbone [mitochondrial membrane] + 0.256429 C16:0 chain [cytoplasm] + 0.8474 C18:1 chain [cytoplasm] | several | - | - | -
r_4145: cardiolipin (1-18:1, 2-18:1, 3-16:1, 4-18:1) [mitochondrial membrane] SLIME rxn | cardiolipin (1-18:1, 2-18:1, 3-16:1, 4-18:1) [mitochondrial membrane] -> 1.42997 cardiolipin backbone [mitochondrial membrane] + 0.254413 C16:1 chain [cytoplasm] + 0.8474 C18:1 chain [cytoplasm] | several | - | - | -
r_4146: cardiolipin (1-16:0, 2-16:1, 3-18:1, 4-18:1) [mitochondrial membrane] SLIME rxn | cardiolipin (1-16:0, 2-16:1, 3-18:1, 4-18:1) [mitochondrial membrane] -> 1.40393 cardiolipin backbone [mitochondrial membrane] + 0.256429 C16:0 chain [cytoplasm] + 0.254413 C16:1 chain [cytoplasm] + 0.564934 C18:1 chain [cytoplasm] | several | - | - | -
r_4147: cardiolipin (1-16:1, 2-16:1, 3-18:1, 4-18:1) [mitochondrial membrane] SLIME rxn | cardiolipin (1-16:1, 2-16:1, 3-18:1, 4-18:1) [mitochondrial membrane] -> 1.40191 cardiolipin backbone [mitochondrial membrane] + 0.508826 C16:1 chain [cytoplasm] + 0.564934 C18:1 chain [cytoplasm] | several | - | - | -
r_4148: cardiolipin (1-18:0, 2-16:1, 3-18:1, 4-18:1) [mitochondrial membrane] SLIME rxn | cardiolipin (1-18:0, 2-16:1, 3-18:1, 4-18:1) [mitochondrial membrane] -> 1.43198 cardiolipin backbone [mitochondrial membrane] + 0.254413 C16:1 chain [cytoplasm] + 0.284483 C18:0 chain [cytoplasm] + 0.564934 C18:1 chain [cytoplasm] | several | - | - | -
r_4149: cardiolipin (1-18:1, 2-16:1, 3-18:1, 4-18:1) [mitochondrial membrane] SLIME rxn | cardiolipin (1-18:1, 2-16:1, 3-18:1, 4-18:1) [mitochondrial membrane] -> 1.42997 cardiolipin backbone [mitochondrial membrane] + 0.254413 C16:1 chain [cytoplasm] + 0.8474 C18:1 chain [cytoplasm] | several | - | - | -
r_4150: cardiolipin (1-16:0, 2-18:1, 3-18:1, 4-18:1) [mitochondrial membrane] SLIME rxn | cardiolipin (1-16:0, 2-18:1, 3-18:1, 4-18:1) [mitochondrial membrane] -> 1.43198 cardiolipin backbone [mitochondrial membrane] + 0.256429 C16:0 chain [cytoplasm] + 0.8474 C18:1 chain [cytoplasm] | several | - | - | -
r_4151: cardiolipin (1-16:1, 2-18:1, 3-18:1, 4-18:1) [mitochondrial membrane] SLIME rxn | cardiolipin (1-16:1, 2-18:1, 3-18:1, 4-18:1) [mitochondrial membrane] -> 1.42997 cardiolipin backbone [mitochondrial membrane] + 0.254413 C16:1 chain [cytoplasm] + 0.8474 C18:1 chain [cytoplasm] | several | - | - | -